# Metabolic pathways - Flavobacterium branchiophilum (part 2 of 5)
KEGG pathway fbr01100
Organism: Flavobacterium branchiophilum (Prokaryotes > Bacteria > Bacteroidota > Flavobacterium)
Projected from a reference pathway through KEGG orthologs, so not all of it need apply to this organism.
Only part of this genome's gene assignments is listed here.

[Lycopene biosynthesis, geranylgeranyl-PP => lycopene (module M00097, complete in this genome)]
9. From the product of step 2: 15-cis-Phytoene <=> all-trans-Phytofluene. 15-cis-Phytoene + Acceptor <=> all-trans-Phytofluene + Reduced acceptor (R09692, EC 1.3.99.28, 1.3.99.29, 1.3.99.31). Catalysed by phytoene desaturase: crtI (FBFL15_2140).
10. all-trans-Phytofluene <=> all-trans-zeta-Carotene. all-trans-Phytofluene + Acceptor <=> all-trans-zeta-Carotene + Reduced acceptor (R04787, EC 1.3.99.28, 1.3.99.29, 1.3.99.31). Catalysed by phytoene desaturase: crtI.
11. all-trans-zeta-Carotene <=> all-trans-Neurosporene. all-trans-zeta-Carotene + Reduced acceptor + Oxygen <=> all-trans-Neurosporene + 2 H2O + Acceptor (R04798, EC 1.3.99.26, 1.3.99.28, 1.3.99.31). Catalysed by phytoene desaturase: crtI.
12. all-trans-Neurosporene <=> Lycopene. all-trans-Neurosporene + Reduced acceptor + Oxygen <=> Lycopene + Acceptor + 2 H2O (R04800, EC 1.3.99.26, 1.3.99.31). Catalysed by phytoene desaturase: crtI.

[Guanine ribonucleotide biosynthesis, IMP => GDP,GTP (module M00050, complete in this genome)]
1. IMP <=> Xanthosine 5'-phosphate. IMP + NAD+ + H2O <=> Xanthosine 5'-phosphate + NADH + H+ (R01130, EC 1.1.1.205). Catalysed by IMP dehydrogenase: guaB (FBFL15_1548).
2. Xanthosine 5'-phosphate <=> GMP. ATP + Xanthosine 5'-phosphate + Ammonia <=> AMP + Diphosphate + GMP (R01230, EC 6.3.5.2). Catalysed by GMP synthase (glutamine-hydrolysing): guaA (FBFL15_1285). Alternatively: ATP + Xanthosine 5'-phosphate + L-Glutamine + H2O <=> AMP + Diphosphate + GMP + L-Glutamate (R01231, EC 6.3.5.2). Catalysed by GMP synthase (glutamine-hydrolysing): guaA.
3. GMP <=> GDP. ATP + GMP <=> ADP + GDP (R00332, EC 2.7.4.8). Catalysed by guanylate kinase: gmk (FBFL15_3013).
4. GDP <=> GTP. ATP + GDP <=> ADP + GTP (R00330, EC 2.7.4.6). Catalysed by nucleoside-diphosphate kinase: ndk.

[Pyrimidine ribonucleotide biosynthesis, UMP => UDP/UTP,CDP/CTP (module M00052, complete in this genome)]
1. UMP <=> UDP. ATP + UMP <=> ADP + UDP (R00158, EC 2.7.4.22). Catalysed by uridylate kinase: pyrH (FBFL15_2981).
2. UDP <=> UTP. ATP + UDP <=> ADP + UTP (R00156, EC 2.7.4.6). Catalysed by nucleoside-diphosphate kinase: ndk.
3. UTP <=> CTP. ATP + UTP + Ammonia <=> ADP + Orthophosphate + CTP (R00571, EC 6.3.4.2). Catalysed by CTP synthase: pyrG (FBFL15_1338). Alternatively: ATP + UTP + L-Glutamine + H2O <=> ADP + Orthophosphate + CTP + L-Glutamate (R00573, EC 6.3.4.2). Catalysed by CTP synthase: pyrG.
4. CTP <=> CDP. ATP + CDP <=> ADP + CTP (R00570, EC 2.7.4.6). Catalysed by nucleoside-diphosphate kinase: ndk.

[Pentose phosphate pathway, non-oxidative phase, fructose-6P => ribose-5P (module M00007, complete in this genome)]
1. D-Fructose 6-phosphate + D-Glyceraldehyde 3-phosphate <=> D-Erythrose 4-phosphate + D-Xylulose 5-phosphate (R01067, EC 2.2.1.1). Catalysed by transketolase: tktC (FBFL15_2440), tktA (FBFL15_2441).
2. D-Erythrose 4-phosphate + D-Fructose 6-phosphate <=> Sedoheptulose 7-phosphate + D-Glyceraldehyde 3-phosphate. Sedoheptulose 7-phosphate + D-Glyceraldehyde 3-phosphate <=> D-Erythrose 4-phosphate + D-Fructose 6-phosphate (R08575, EC 2.2.1.2). Catalysed by transaldolase: tal (FBFL15_1668).
3. Sedoheptulose 7-phosphate + D-Glyceraldehyde 3-phosphate <=> D-Ribose 5-phosphate + D-Xylulose 5-phosphate (R01641, EC 2.2.1.1). Catalysed by transketolase: tktC, tktA.
4. D-Xylulose 5-phosphate <=> D-Ribulose 5-phosphate. D-Ribulose 5-phosphate <=> D-Xylulose 5-phosphate (R01529, EC 5.1.3.1). Catalysed by ribulose-phosphate 3-epimerase: rpe (FBFL15_0719).
5. D-Ribulose 5-phosphate <=> D-Ribose 5-phosphate. D-Ribose 5-phosphate <=> D-Ribulose 5-phosphate (R01056, EC 5.3.1.6). Catalysed by ribose 5-phosphate isomerase B: rpiB (FBFL15_3082).

[Biotin biosynthesis, pimeloyl-ACP/CoA => biotin (module M00123, complete in this genome)]
1. Pimeloyl-[acyl-carrier protein] <=> 8-Amino-7-oxononanoate. Pimeloyl-[acyl-carrier protein] + L-Alanine <=> 8-Amino-7-oxononanoate + Acyl-carrier protein + CO2 (R10124, EC 2.3.1.47). Catalysed by 8-amino-7-oxononanoate synthase: bioF (FBFL15_0398).
2. New starting compound: Pimeloyl-CoA <=> 8-Amino-7-oxononanoate. Pimeloyl-CoA + L-Alanine <=> 8-Amino-7-oxononanoate + CoA + CO2 (R03210, EC 2.3.1.47). Catalysed by 8-amino-7-oxononanoate synthase: bioF.
3. 8-Amino-7-oxononanoate <=> 7,8-Diaminononanoate. S-Adenosyl-L-methionine + 8-Amino-7-oxononanoate <=> S-Adenosyl-4-methylthio-2-oxobutanoate + 7,8-Diaminononanoate (R03231, EC 2.6.1.62). Catalysed by adenosylmethionine---8-amino-7-oxononanoate aminotransferase: bioA (FBFL15_2687).
4. 7,8-Diaminononanoate <=> Dethiobiotin. ATP + 7,8-Diaminononanoate + CO2 <=> ADP + Orthophosphate + Dethiobiotin (R03182, EC 6.3.3.3). Catalysed by dethiobiotin synthetase: bioD (FBFL15_2688).
5. Dethiobiotin <=> Biotin. Dethiobiotin + Sulfur donor + 2 S-Adenosyl-L-methionine + 2 e- + 2 H+ <=> Biotin + 2 L-Methionine + 2 5'-Deoxyadenosine (R01078, EC 2.8.1.6). Catalysed by biotin synthase: bioB (FBFL15_2937).

[Galacturonate degradation, bacteria, galacturonate => pyruvate + glyceraldehyde-3P (module M00631, complete in this genome)]
1. D-Galacturonate <=> D-Tagaturonate (R01983, EC 5.3.1.12). Catalysed by glucuronate isomerase: uxaC (FBFL15_2674).
2. D-Tagaturonate <=> D-Altronate. D-Altronate + NAD+ <=> D-Tagaturonate + NADH + H+ (R02555, EC 1.1.1.58). Catalysed by tagaturonate reductase: uxaB (FBFL15_2670).
3. D-Altronate <=> 2-Dehydro-3-deoxy-D-gluconate. D-Altronate <=> 2-Dehydro-3-deoxy-D-gluconate + H2O (R01540, EC 4.2.1.7). Catalysed by altronate hydrolase: uxaA (FBFL15_2669).
4. 2-Dehydro-3-deoxy-D-gluconate <=> 2-Dehydro-3-deoxy-6-phospho-D-gluconate. ATP + 2-Dehydro-3-deoxy-D-gluconate <=> ADP + 2-Dehydro-3-deoxy-6-phospho-D-gluconate (R01541, EC 2.7.1.45). Catalysed by 2-dehydro-3-deoxygluconokinase: kdgK (FBFL15_2673).
5. 2-Dehydro-3-deoxy-6-phospho-D-gluconate <=> Pyruvate + D-Glyceraldehyde 3-phosphate. 2-Dehydro-3-deoxy-6-phospho-D-gluconate <=> D-Glyceraldehyde 3-phosphate + Pyruvate (R05605, EC 4.1.2.14). Catalysed by 2-dehydro-3-deoxyphosphogluconate aldolase / (4S)-4-hydroxy-2-oxoglutarate aldolase: FBFL15_2672.

[Adenine ribonucleotide biosynthesis, IMP => ADP,ATP (module M00049, complete in this genome)]
1. IMP <=> N6-(1,2-Dicarboxyethyl)-AMP. GTP + IMP + L-Aspartate <=> GDP + Orthophosphate + N6-(1,2-Dicarboxyethyl)-AMP (R01135, EC 6.3.4.4). Catalysed by adenylosuccinate synthase: purA (FBFL15_0797).
2. N6-(1,2-Dicarboxyethyl)-AMP <=> AMP. N6-(1,2-Dicarboxyethyl)-AMP <=> Fumarate + AMP (R01083, EC 4.3.2.2). Catalysed by adenylosuccinate lyase: purB.
3. AMP <=> ADP. ATP + AMP <=> 2 ADP (R00127, EC 2.7.4.3). Catalysed by adenylate kinase: adk (FBFL15_0992).
4. ADP <=> ATP. ATP + NDP <=> ADP + Nucleoside triphosphate (R00331, EC 2.7.4.6). Catalysed by nucleoside-diphosphate kinase: ndk.

[Polyamine biosynthesis, arginine => agmatine => putrescine => spermidine (module M00133, complete in this genome)]
1. L-Arginine <=> Agmatine. L-Arginine <=> Agmatine + CO2 (R00566, EC 4.1.1.19). Catalysed by arginine decarboxylase: speA (FBFL15_1604).
2. Agmatine <=> Putrescine. Agmatine + H2O <=> Putrescine + Urea (R01157, EC 3.5.3.11). Catalysed by agmatinase: speB (FBFL15_2705).
3. New starting compound: S-Adenosyl-L-methionine <=> S-Adenosylmethioninamine. S-Adenosyl-L-methionine + H+ <=> S-Adenosylmethioninamine + CO2 (R00178, EC 4.1.1.50). Catalysed by S-adenosylmethionine decarboxylase: speD (FBFL15_0534).
4. S-Adenosylmethioninamine + Putrescine <=> Spermidine. S-Adenosylmethioninamine + Putrescine <=> 5'-Methylthioadenosine + Spermidine (R01920, EC 2.5.1.16). Catalysed by spermidine synthase: speE1 (FBFL15_0530).

[CMP-KDO biosynthesis, ribulose-5P => CMP-KDO (module M00063, complete in this genome)]
1. D-Ribulose 5-phosphate <=> D-Arabinose 5-phosphate. D-Arabinose 5-phosphate <=> D-Ribulose 5-phosphate (R01530, EC 5.3.1.13). Catalysed by arabinose-5-phosphate isomerase: kdsD (FBFL15_1909).
2. D-Arabinose 5-phosphate <=> 3-Deoxy-D-manno-octulosonate 8-phosphate. 3-Deoxy-D-manno-octulosonate 8-phosphate + Orthophosphate <=> Phosphoenolpyruvate + D-Arabinose 5-phosphate + H2O (R03254, EC 2.5.1.55). Catalysed by 2-dehydro-3-deoxyphosphooctonate aldolase (KDO 8-P synthase): kdsA (FBFL15_1210).
3. 3-Deoxy-D-manno-octulosonate 8-phosphate <=> 3-Deoxy-D-manno-octulosonate. 3-Deoxy-D-manno-octulosonate 8-phosphate + H2O <=> 3-Deoxy-D-manno-octulosonate + Orthophosphate (R03350, EC 3.1.3.45). Catalysed by 3-deoxy-D-manno-octulosonate 8-phosphate phosphatase (KDO 8-P phosphatase): kdsC (FBFL15_1687).
4. 3-Deoxy-D-manno-octulosonate <=> CMP-3-deoxy-D-manno-octulosonate. CTP + 3-Deoxy-D-manno-octulosonate <=> Diphosphate + CMP-3-deoxy-D-manno-octulosonate (R03351, EC 2.7.7.38). Catalysed by 3-deoxy-manno-octulosonate cytidylyltransferase (CMP-KDO synthetase): kdsB (FBFL15_1358).

[Coenzyme A biosynthesis, pantothenate => CoA (module M00120, complete in this genome)]
1. Pantothenate <=> D-4'-Phosphopantothenate. Reaction R03018.
2. D-4'-Phosphopantothenate <=> (R)-4'-Phosphopantothenoyl-L-cysteine. CTP + D-4'-Phosphopantothenate + L-Cysteine <=> CMP + Diphosphate + (R)-4'-Phosphopantothenoyl-L-cysteine (R04231, EC 6.3.2.5). Catalysed by phosphopantothenoylcysteine decarboxylase / phosphopantothenate---cysteine ligase: coaBC (FBFL15_1853).
3. (R)-4'-Phosphopantothenoyl-L-cysteine <=> Pantetheine 4'-phosphate. (R)-4'-Phosphopantothenoyl-L-cysteine <=> Pantetheine 4'-phosphate + CO2 (R03269, EC 4.1.1.36). Catalysed by phosphopantothenoylcysteine decarboxylase / phosphopantothenate---cysteine ligase: coaBC.
4. Pantetheine 4'-phosphate <=> Dephospho-CoA. ATP + Pantetheine 4'-phosphate <=> Diphosphate + Dephospho-CoA (R03035, EC 2.7.7.3). Catalysed by pantetheine-phosphate adenylyltransferase: coaD (FBFL15_1730).
5. Dephospho-CoA <=> CoA. ATP + Dephospho-CoA <=> ADP + CoA (R00130, EC 2.7.1.24). Catalysed by dephospho-CoA kinase: coaE (FBFL15_1847).

[Glycine cleavage system (module M00621, complete in this genome)]
1. Glycine + Lipoylprotein <=> [Protein]-S8-aminomethyldihydrolipoyllysine + CO2 (R03425, EC 1.4.4.2). Catalysed by glycine cleavage system P protein (glycine dehydrogenase): gcvP (FBFL15_1383).
2. [Protein]-S8-aminomethyldihydrolipoyllysine + Tetrahydrofolate <=> Dihydrolipoylprotein + 5,10-Methylenetetrahydrofolate + Ammonia (R04125, EC 2.1.2.10). Catalysed by glycine cleavage system T protein (aminomethyltransferase): gcvT (FBFL15_1779).
3. Dihydrolipoylprotein <=> Lipoylprotein. Dihydrolipoylprotein + NAD+ <=> Lipoylprotein + NADH + H+ (R03815, EC 1.8.1.4). Catalysed by dihydrolipoyl dehydrogenase: lpdA2, lpdA1.
4. From the substrate of step 2: Glycine + Tetrahydrofolate <=> Ammonia + 5,10-Methylenetetrahydrofolate. Glycine + Tetrahydrofolate + NAD+ <=> 5,10-Methylenetetrahydrofolate + Ammonia + CO2 + NADH + H+ (R01221, EC 1.4.1.27). Catalysed by glycine cleavage system P protein (glycine dehydrogenase): gcvP; dihydrolipoyl dehydrogenase: lpdA2, lpdA1; glycine cleavage system T protein (aminomethyltransferase): gcvT; glycine cleavage system H protein: gcvH (FBFL15_1026).

[Leucine biosynthesis, 2-oxoisovalerate => 2-oxoisocaproate (module M00432, complete in this genome)]
1. 3-Methyl-2-oxobutanoic acid + Acetyl-CoA <=> alpha-Isopropylmalate. alpha-Isopropylmalate + CoA <=> Acetyl-CoA + 3-Methyl-2-oxobutanoic acid + H2O (R01213, EC 2.3.3.13). Catalysed by 2-isopropylmalate synthase: leuA (FBFL15_2591).
2. alpha-Isopropylmalate => (2R,3S)-3-Isopropylmalate. alpha-Isopropylmalate <=> 2-Isopropylmaleate + H2O (R03968, EC 4.2.1.33). Catalysed by 3-isopropylmalate/(R)-2-methylmalate dehydratase large subunit: leuC (FBFL15_2592); 3-isopropylmalate/(R)-2-methylmalate dehydratase small subunit: leuD (FBFL15_2593). Then: (2R,3S)-3-Isopropylmalate <=> 2-Isopropylmaleate + H2O (R04001, EC 4.2.1.33). Catalysed by 3-isopropylmalate/(R)-2-methylmalate dehydratase large subunit: leuC; 3-isopropylmalate/(R)-2-methylmalate dehydratase small subunit: leuD.
3. (2R,3S)-3-Isopropylmalate <=> 4-Methyl-2-oxopentanoate. (2R,3S)-3-Isopropylmalate + NAD+ <=> (2S)-2-Isopropyl-3-oxosuccinate + NADH + H+ (R04426, EC 1.1.1.85). Catalysed by 3-isopropylmalate dehydrogenase: leuB (FBFL15_2594). Then: 4-Methyl-2-oxopentanoate + CO2 <=> (2S)-2-Isopropyl-3-oxosuccinate (R01652). Non-enzymatic.

[Fatty acid biosynthesis, initiation (module M00082, complete in this genome)]
1. Acetyl-CoA <=> Malonyl-CoA. ATP + Acetyl-CoA + HCO3- <=> ADP + Orthophosphate + Malonyl-CoA (R00742, EC 6.4.1.2). Catalysed by acetyl-CoA carboxylase, biotin carboxylase subunit: accC (FBFL15_0285); acetyl-CoA carboxylase carboxyl transferase subunit alpha: accA (FBFL15_1301); acetyl-CoA carboxylase carboxyl transferase subunit beta: accD (FBFL15_0552); acetyl-CoA carboxylase biotin carboxyl carrier protein: accB (FBFL15_0284).
2. Malonyl-CoA <=> Malonyl-[acyl-carrier protein]. Malonyl-CoA + Acyl-carrier protein <=> CoA + Malonyl-[acyl-carrier protein] (R01626, EC 2.3.1.39). Catalysed by [acyl-carrier-protein] S-malonyltransferase: fabD (FBFL15_0489).
3. From the substrate of step 1: Acetyl-CoA <=> Acetyl-[acyl-carrier protein]. Reaction R01624.
4. Acetyl-[acyl-carrier protein] + Malonyl-[acyl-carrier protein] <=> Acetoacetyl-[acp]. Reaction R04355 (fabF), as in step 1 of module M00083.
* Alternative to steps 3-4: Acetyl-CoA + Malonyl-[acyl-carrier protein] <=> Acetoacetyl-[acp]. Acetyl-CoA + Malonyl-[acyl-carrier protein] <=> Acetoacetyl-[acp] + CoA + CO2 (R10707, EC 2.3.1.180). Catalysed by 3-oxoacyl-[acyl-carrier-protein] synthase III: fabH3 (FBFL15_0283), fabH1 (FBFL15_0811), fabH2 (FBFL15_2137).

[Lipoic acid biosynthesis, plants and bacteria, octanoyl-ACP => dihydrolipoyl-E2/H (module M00881, complete in this genome)]
1. Octanoyl-[acp] <=> [Lipoyl-carrier protein E2]-N6-octanoyl-L-lysine. Octanoyl-[acp] + Lipoyl-carrier protein E2 <=> [Lipoyl-carrier protein E2]-N6-octanoyl-L-lysine + Acyl-carrier protein (R12427, EC 2.3.1.181). Catalysed by lipoyl(octanoyl) transferase: lipB (FBFL15_2419).
2. [Lipoyl-carrier protein E2]-N6-octanoyl-L-lysine <=> Enzyme N6-(dihydrolipoyl)lysine. [Lipoyl-carrier protein E2]-N6-octanoyl-L-lysine + [Fe-S] cluster scaffold protein carrying a [4Fe-4S]2+ cluster + 2 S-Adenosyl-L-methionine + 2 Reduced [2Fe-2S] ferredoxin + 8 H+ <=> Enzyme N6-(dihydrolipoyl)lysine + [Fe-S] cluster scaffold protein + 2 Hydrogen sulfide + 4 Fe2+ + 2 L-Methionine + 2 5'-Deoxyadenosine + 2 Oxidized [2Fe-2S] ferredoxin (R12423, EC 2.8.1.8). Catalysed by lipoyl synthase: lipA (FBFL15_2149).
3. From the substrate of step 1: Octanoyl-[acp] <=> [Glycine cleavage system H]-N6-octanoyl-L-lysine. Octanoyl-[acp] + Glycine cleavage system H <=> [Glycine cleavage system H]-N6-octanoyl-L-lysine + Acyl-carrier protein (R12428, EC 2.3.1.181). Catalysed by lipoyl(octanoyl) transferase: lipB.
4. [Glycine cleavage system H]-N6-octanoyl-L-lysine <=> Dihydrolipoylprotein. [Glycine cleavage system H]-N6-octanoyl-L-lysine + [Fe-S] cluster scaffold protein carrying a [4Fe-4S]2+ cluster + 2 S-Adenosyl-L-methionine + 2 Reduced [2Fe-2S] ferredoxin + 8 H+ <=> Dihydrolipoylprotein + [Fe-S] cluster scaffold protein + 2 Hydrogen sulfide + 4 Fe2+ + 2 L-Methionine + 2 5'-Deoxyadenosine + 2 Oxidized [2Fe-2S] ferredoxin (R12424, EC 2.8.1.8). Catalysed by lipoyl synthase: lipA.

[UDP-L-FucNAc biosynthesis, UDP-GlcNAc => UDP-L-FucNAc (module M00923, complete in this genome)]
1. UDP-N-acetyl-alpha-D-glucosamine <=> UDP-2-acetamido-2,6-dideoxy-beta-L-arabino-hexos-4-ulose. UDP-N-acetyl-alpha-D-glucosamine <=> UDP-2-acetamido-2,6-dideoxy-beta-L-arabino-hexos-4-ulose + H2O (R09697, EC 4.2.1.115). Catalysed by UDP-N-acetylglucosamine 4,6-dehydratase: fnlA (FBFL15_1031).
2. UDP-2-acetamido-2,6-dideoxy-beta-L-arabino-hexos-4-ulose <=> UDP-2-acetamido-2,6-dideoxy-beta-L-lyxo-4-hexulose (R12553, EC 1.1.1.367). Catalysed by UDP-2-acetamido-2,6-beta-L-arabino-hexul-4-ose reductase: fnlB (FBFL15_1033).
3. UDP-2-acetamido-2,6-dideoxy-beta-L-lyxo-4-hexulose <=> UDP-2-acetamido-2,6-dideoxy-beta-L-talose. UDP-2-acetamido-2,6-dideoxy-beta-L-lyxo-4-hexulose + NADPH + H+ <=> UDP-2-acetamido-2,6-dideoxy-beta-L-talose + NADP+ (R12552, EC 1.1.1.367). Catalysed by UDP-2-acetamido-2,6-beta-L-arabino-hexul-4-ose reductase: fnlB.
4. UDP-2-acetamido-2,6-dideoxy-beta-L-talose <=> UDP-N-acetyl-beta-L-fucosamine (R10676, EC 5.1.3.28). Catalysed by UDP-N-acetyl-L-fucosamine synthase: fnlC (FBFL15_1034).

[Proline metabolism (module M00972, complete in this genome)]
1. L-Ornithine <=> L-Glutamate 5-semialdehyde. L-Ornithine + 2-Oxoglutarate <=> L-Glutamate 5-semialdehyde + L-Glutamate (R00667, EC 2.6.1.13). Catalysed by ornithine--oxo-acid transaminase: rocD (FBFL15_1482).
2. L-Glutamate 5-semialdehyde <=> (S)-1-Pyrroline-5-carboxylate. L-Glutamate 5-semialdehyde <=> (S)-1-Pyrroline-5-carboxylate + H2O (R03314). Non-enzymatic.
3. (S)-1-Pyrroline-5-carboxylate <=> L-Proline. L-Proline + NAD+ <=> (S)-1-Pyrroline-5-carboxylate + NADH + H+ (R01248, EC 1.5.1.2). Catalysed by pyrroline-5-carboxylate reductase: proC (FBFL15_3057). Alternatively: L-Proline + NADP+ <=> (S)-1-Pyrroline-5-carboxylate + NADPH + H+ (R01251, EC 1.5.1.2). Catalysed by pyrroline-5-carboxylate reductase: proC.
4. L-Proline <=> (S)-1-Pyrroline-5-carboxylate. L-Proline + Quinone <=> (S)-1-Pyrroline-5-carboxylate + Hydroquinone (R01253, EC 1.5.5.2). Catalysed by proline dehydrogenase: putA (FBFL15_1784).

[UDP-GalNAcA biosynthesis, UDP-GlcNAc => UDP-GalNAcA (module M01036, complete in this genome)]
1. UDP-N-acetyl-alpha-D-glucosamine <=> UDP-N-acetyl-2-amino-2-deoxy-D-glucuronate. UDP-N-acetyl-alpha-D-glucosamine + 2 NAD+ + H2O <=> UDP-N-acetyl-2-amino-2-deoxy-D-glucuronate + 2 NADH + 2 H+ (R00421, EC 1.1.1.136). Catalysed by UDP-N-acetyl-D-glucosamine/UDP-N-acetyl-D-galactosamine dehydrogenase: wbpO (FBFL15_0740).
2. UDP-N-acetyl-2-amino-2-deoxy-D-glucuronate <=> UDP-N-acetyl-D-galactosaminuronic acid (R08706, EC 5.1.3.45). Catalysed by UDP-N-acetylglucosamine/UDP-N-acetyl-alpha-D-glucosaminouronate 4-epimerase: FBFL15_2484.
3. From the substrate of step 1: UDP-N-acetyl-alpha-D-glucosamine <=> UDP-N-acetyl-D-galactosamine (R00418, EC 5.1.3.7). Catalysed by UDP-N-acetylglucosamine/UDP-N-acetyl-alpha-D-glucosaminouronate 4-epimerase: FBFL15_2484.
4. UDP-N-acetyl-D-galactosamine <=> UDP-N-acetyl-D-galactosaminuronic acid. UDP-N-acetyl-D-galactosamine + 2 NAD+ + H2O <=> UDP-N-acetyl-D-galactosaminuronic acid + 2 NADH + 2 H+ (R06894, EC 1.1.1.-). Catalysed by UDP-N-acetyl-D-glucosamine/UDP-N-acetyl-D-galactosamine dehydrogenase: wbpO.

[Zeaxanthin biosynthesis, lycopene => beta-carotene => zeaxanthin (module M01045, complete in this genome)]
1. Lycopene <=> gamma-Carotene (R05341, EC 5.5.1.19). Catalysed by lycopene beta-cyclase: crtY (FBFL15_2138).
2. gamma-Carotene <=> beta-Carotene (R03824, EC 5.5.1.19). Catalysed by lycopene beta-cyclase: crtY.
3. beta-Carotene => beta-Cryptoxanthin. beta-Carotene + 2 Reduced ferredoxin + H+ + Oxygen <=> beta-Cryptoxanthin + 2 Oxidized ferredoxin + H2O (R07558, EC 1.14.15.24). Catalysed by beta-carotene 3-hydroxylase: crtZ (FBFL15_2142).
4. beta-Cryptoxanthin => Zeaxanthin. beta-Cryptoxanthin + 2 Reduced ferredoxin + H+ + Oxygen <=> Zeaxanthin + 2 Oxidized ferredoxin + H2O (R07559, EC 1.14.15.24). Catalysed by beta-carotene 3-hydroxylase: crtZ.

[C10-C20 isoprenoid biosynthesis, bacteria (module M00364, complete in this genome)]
1. Dimethylallyl diphosphate + Isopentenyl diphosphate <=> Geranyl diphosphate. Dimethylallyl diphosphate + Isopentenyl diphosphate <=> Diphosphate + Geranyl diphosphate (R01658, EC 2.5.1.1). Catalysed by geranylgeranyl diphosphate synthase, type II: FBFL15_0317.
2. Geranyl diphosphate + Isopentenyl diphosphate <=> trans,trans-Farnesyl diphosphate. Geranyl diphosphate + Isopentenyl diphosphate <=> Diphosphate + trans,trans-Farnesyl diphosphate (R02003, EC 2.5.1.10). Catalysed by geranylgeranyl diphosphate synthase, type II: FBFL15_0317.
3. trans,trans-Farnesyl diphosphate + Isopentenyl diphosphate <=> Geranylgeranyl diphosphate. trans,trans-Farnesyl diphosphate + Isopentenyl diphosphate <=> Diphosphate + Geranylgeranyl diphosphate (R02061, EC 2.5.1.29). Catalysed by geranylgeranyl diphosphate synthase, type II: FBFL15_0317.

[Histidine degradation, histidine => N-formiminoglutamate => glutamate (module M00045, complete in this genome)]
1. L-Histidine <=> Urocanate. L-Histidine <=> Urocanate + Ammonia (R01168, EC 4.3.1.3). Catalysed by histidine ammonia-lyase: hutH1 (FBFL15_1775).
2. Urocanate <=> 4-Imidazolone-5-propanoate. 4-Imidazolone-5-propanoate <=> Urocanate + H2O (R02914, EC 4.2.1.49). Catalysed by urocanate hydratase: hutU (FBFL15_2364).
3. 4-Imidazolone-5-propanoate <=> N-Formimino-L-glutamate. 4-Imidazolone-5-propanoate + H2O <=> N-Formimino-L-glutamate (R02288, EC 3.5.2.7). Catalysed by imidazolonepropionase: hutI (FBFL15_0953).
4. N-Formimino-L-glutamate <=> N-Formyl-L-glutamate. Reaction R02286.
5. N-Formyl-L-glutamate <=> L-Glutamate. Reaction R00525.

[Proline biosynthesis, glutamate => proline (module M00015, complete in this genome)]
1. L-Glutamate <=> L-Glutamyl 5-phosphate. ATP + L-Glutamate <=> ADP + L-Glutamyl 5-phosphate (R00239, EC 2.7.2.11). Catalysed by glutamate 5-kinase: proB (FBFL15_2068).
2. L-Glutamyl 5-phosphate <=> L-Glutamate 5-semialdehyde. L-Glutamate 5-semialdehyde + Orthophosphate + NADP+ <=> L-Glutamyl 5-phosphate + NADPH + H+ (R03313, EC 1.2.1.41). Catalysed by glutamate-5-semialdehyde dehydrogenase: proA (FBFL15_2067).
3. L-Glutamate 5-semialdehyde <=> (S)-1-Pyrroline-5-carboxylate. L-Glutamate 5-semialdehyde <=> (S)-1-Pyrroline-5-carboxylate + H2O (R03314). Non-enzymatic.
4. (S)-1-Pyrroline-5-carboxylate <=> L-Proline. Reaction R01251 (proC), as in step 3 of module M00972.

[dTDP-L-Rha biosynthesis, Glc-1P => dTDP-L-Rha (module M00793, complete in this genome)]
1. D-Glucose 1-phosphate <=> dTDP-glucose. dTTP + D-Glucose 1-phosphate <=> Diphosphate + dTDP-glucose (R02328, EC 2.7.7.24). Catalysed by glucose-1-phosphate thymidylyltransferase: FBFL15_0015, rmlA (FBFL15_2985).
2. dTDP-glucose <=> dTDP-4-oxo-6-deoxy-D-glucose. Reaction R06513.
3. dTDP-4-oxo-6-deoxy-D-glucose <=> dTDP-4-dehydro-beta-L-rhamnose (R06514, EC 5.1.3.13). Catalysed by dTDP-4-dehydrorhamnose 3,5-epimerase: rmlC (FBFL15_2984).
4. dTDP-4-dehydro-beta-L-rhamnose <=> dTDP-L-rhamnose. dTDP-L-rhamnose + NADP+ <=> dTDP-4-dehydro-beta-L-rhamnose + NADPH + H+ (R02777, EC 1.1.1.133). Catalysed by dTDP-4-dehydrorhamnose reductase: rmlD (FBFL15_2983).

[GDP-Man biosynthesis, Fru-6P => GDP-Man (module M01000, complete in this genome)]
1. D-Fructose 6-phosphate <=> D-Mannose 6-phosphate. D-Mannose 6-phosphate <=> D-Fructose 6-phosphate (R00772, EC 5.3.1.8). Catalysed by mannose-6-phosphate isomerase: manA (FBFL15_0408).
2. D-Mannose 6-phosphate <=> D-Mannose 1-phosphate (R01818, EC 5.4.2.8). Catalysed by phosphomannomutase: FBFL15_0814.
3. D-Mannose 1-phosphate <=> GDP-mannose. GTP + D-Mannose 1-phosphate <=> Diphosphate + GDP-mannose (R00885, EC 2.7.7.13). Catalysed by mannose-1-phosphate guanylyltransferase: manC (FBFL15_0581).

[Phosphatidylethanolamine (PE) biosynthesis, PA => PS => PE (module M00093, complete in this genome)]
1. Phosphatidate <=> CDP-diacylglycerol. Reaction R01799.
2. CDP-diacylglycerol <=> Phosphatidylserine. CDP-diacylglycerol + L-Serine <=> CMP + Phosphatidylserine (R01800, EC 2.7.8.8). Catalysed by CDP-diacylglycerol---serine O-phosphatidyltransferase: pssA (FBFL15_1912).
3. Phosphatidylserine <=> Phosphatidylethanolamine. Phosphatidylserine <=> Phosphatidylethanolamine + CO2 (R02055, EC 4.1.1.65). Catalysed by phosphatidylserine decarboxylase: psd (FBFL15_1557).

[GDP-L-Fuc biosynthesis, GDP-Man => GDP-L-Fuc (module M01016, complete in this genome)]
1. GDP-mannose <=> GDP-4-dehydro-6-deoxy-D-mannose. GDP-mannose <=> GDP-4-dehydro-6-deoxy-D-mannose + H2O (R00888, EC 4.2.1.47). Catalysed by GDPmannose 4,6-dehydratase: gmd (FBFL15_3035).
2. GDP-4-dehydro-6-deoxy-D-mannose <=> GDP-L-fucose. GDP-L-fucose + NADP+ <=> GDP-4-dehydro-6-deoxy-D-mannose + NADPH + H+ (R05692, EC 1.1.1.271). Catalysed by GDP-L-fucose synthase: fcl (FBFL15_3034).

[Tetrahydrofolate biosynthesis, GTP => THF (module M00126, partly present)]
1. GTP <=> Formamidopyrimidine nucleoside triphosphate. GTP + H2O <=> Formamidopyrimidine nucleoside triphosphate (R00428, EC 3.5.4.16). Catalysed by GTP cyclohydrolase IA: folE2 (FBFL15_1632).
2. Formamidopyrimidine nucleoside triphosphate <=> 2,5-Diaminopyrimidine nucleoside triphosphate. Formamidopyrimidine nucleoside triphosphate + H2O <=> 2,5-Diaminopyrimidine nucleoside triphosphate + Formate (R05046, EC 3.5.4.16). Catalysed by GTP cyclohydrolase IA: folE2.
3. 2,5-Diaminopyrimidine nucleoside triphosphate <=> 2,5-Diamino-6-(5'-triphosphoryl-3',4'-trihydroxy-2'-oxopentyl)-amino-4-oxopyrimidine (R05048, EC 3.5.4.16). Catalysed by GTP cyclohydrolase IA: folE2.
4. 2,5-Diamino-6-(5'-triphosphoryl-3',4'-trihydroxy-2'-oxopentyl)-amino-4-oxopyrimidine <=> 7,8-Dihydroneopterin 3'-triphosphate. 7,8-Dihydroneopterin 3'-triphosphate + H2O <=> 2,5-Diamino-6-(5'-triphosphoryl-3',4'-trihydroxy-2'-oxopentyl)-amino-4-oxopyrimidine (R04639, EC 3.5.4.16). Catalysed by GTP cyclohydrolase IA: folE2.
5. 7,8-Dihydroneopterin 3'-triphosphate <=> Dihydroneopterin phosphate. Reaction R04638.
6. Dihydroneopterin phosphate <=> 7,8-Dihydroneopterin. Reaction R04621.
7. 7,8-Dihydroneopterin <=> 6-(Hydroxymethyl)-7,8-dihydropterin. 7,8-Dihydroneopterin <=> Glycolaldehyde + 6-(Hydroxymethyl)-7,8-dihydropterin (R03504, EC 4.1.2.25). Catalysed by 7,8-dihydroneopterin aldolase/epimerase/oxygenase: folB (FBFL15_0005).
8. 6-(Hydroxymethyl)-7,8-dihydropterin <=> 6-Hydroxymethyl-7,8-dihydropterin diphosphate. Reaction R03503.
9. From the product of step 7: 6-(Hydroxymethyl)-7,8-dihydropterin <=> Dihydropteroate. 6-(Hydroxymethyl)-7,8-dihydropterin + 4-Aminobenzoate <=> Dihydropteroate + H2O (R03066, EC 2.5.1.15). Catalysed by dihydropteroate synthase: folP (FBFL15_1094).
10. From the product of step 8: 6-Hydroxymethyl-7,8-dihydropterin diphosphate <=> Dihydropteroate. 6-Hydroxymethyl-7,8-dihydropterin diphosphate + 4-Aminobenzoate <=> Diphosphate + Dihydropteroate (R03067, EC 2.5.1.15). Catalysed by dihydropteroate synthase: folP.
11. Dihydropteroate <=> Dihydrofolate. ATP + Dihydropteroate + L-Glutamate <=> ADP + Orthophosphate + Dihydrofolate (R02237, EC 6.3.2.12, 6.3.2.17). Catalysed by dihydrofolate synthase / folylpolyglutamate synthase: folC (FBFL15_1021).
12. Dihydrofolate <=> Tetrahydrofolate. Tetrahydrofolate + NAD+ <=> Dihydrofolate + NADH + H+ (R00936, EC 1.5.1.3). Catalysed by dihydrofolate reductase: dfrA (FBFL15_0539). Alternatively: Tetrahydrofolate + NADP+ <=> Dihydrofolate + NADPH + H+ (R00939, EC 1.5.1.3). Catalysed by dihydrofolate reductase: dfrA.

[Glycolysis (Embden-Meyerhof pathway), glucose => pyruvate (module M00001, partly present)]
1. alpha-D-Glucose <=> alpha-D-Glucose 6-phosphate. Reaction R01786 or R02189 or R09085.
2. alpha-D-Glucose 6-phosphate <=> D-Fructose 6-phosphate (R13199, EC 5.3.1.9). Catalysed by glucose-6-phosphate isomerase: pgi (FBFL15_0198).
3. D-Fructose 6-phosphate <=> D-Fructose 1,6-bisphosphate. ATP + D-Fructose 6-phosphate <=> ADP + D-Fructose 1,6-bisphosphate (R00756, EC 2.7.1.11). Catalysed by 6-phosphofructokinase 1: pfkA (FBFL15_1750).
4. D-Fructose 1,6-bisphosphate <=> Glycerone phosphate + D-Glyceraldehyde 3-phosphate. Reaction R01068 (fbaA), as in step 7 of module M00003.
5. Glycerone phosphate <=> D-Glyceraldehyde 3-phosphate. Reaction R01015 (tpiA), as in step 6 of module M00003.
6. D-Glyceraldehyde 3-phosphate <=> 3-Phospho-D-glyceroyl phosphate. Reaction R01061 (gapA2, gapA3, gapA1), as in step 5 of module M00003.
7. 3-Phospho-D-glyceroyl phosphate <=> 3-Phospho-D-glycerate. Reaction R01512 (pgk), as in step 4 of module M00003.
8. 3-Phospho-D-glycerate <=> 2-Phospho-D-glycerate. Reaction R01518 (gpmI), as in step 3 of module M00003.
9. 2-Phospho-D-glycerate <=> Phosphoenolpyruvate. Reaction R00658 (eno), as in step 2 of module M00003.
10. Phosphoenolpyruvate <=> Pyruvate. ATP + Pyruvate <=> ADP + Phosphoenolpyruvate (R00200, EC 2.7.1.40). Catalysed by pyruvate kinase: pykA (FBFL15_0242).

[Riboflavin biosynthesis, plants and bacteria, GTP => riboflavin/FMN/FAD (module M00125, partly present)]
1. GTP <=> 2,5-Diamino-6-(5-phospho-D-ribosylamino)pyrimidin-4(3H)-one. GTP + 4 H2O <=> Formate + 2,5-Diamino-6-(5-phospho-D-ribosylamino)pyrimidin-4(3H)-one + 2 Orthophosphate (R00425, EC 3.5.4.25). Catalysed by 3,4-dihydroxy 2-butanone 4-phosphate synthase / GTP cyclohydrolase II: ribBA (FBFL15_1802).
2. 2,5-Diamino-6-(5-phospho-D-ribosylamino)pyrimidin-4(3H)-one <=> 5-Amino-6-(5'-phosphoribosylamino)uracil. 2,5-Diamino-6-(5-phospho-D-ribosylamino)pyrimidin-4(3H)-one + H2O <=> 5-Amino-6-(5'-phosphoribosylamino)uracil + Ammonia (R03459, EC 3.5.4.26). Catalysed by diaminohydroxyphosphoribosylaminopyrimidine deaminase / 5-amino-6-(5-phosphoribosylamino)uracil reductase: ribD (FBFL15_0510).
3. 5-Amino-6-(5'-phosphoribosylamino)uracil <=> 5-Amino-6-(5'-phospho-D-ribitylamino)uracil. 5-Amino-6-(5'-phospho-D-ribitylamino)uracil + NADP+ <=> 5-Amino-6-(5'-phosphoribosylamino)uracil + NADPH + H+ (R03458, EC 1.1.1.193). Catalysed by diaminohydroxyphosphoribosylaminopyrimidine deaminase / 5-amino-6-(5-phosphoribosylamino)uracil reductase: ribD.
4. 5-Amino-6-(5'-phospho-D-ribitylamino)uracil <=> 5-Amino-6-(1-D-ribitylamino)uracil. Reaction R07280.
5. New starting compound: D-Ribulose 5-phosphate <=> L-3,4-Dihydroxybutan-2-one 4-phosphate. D-Ribulose 5-phosphate <=> L-3,4-Dihydroxybutan-2-one 4-phosphate + Formate (R07281, EC 4.1.99.12). Catalysed by 3,4-dihydroxy 2-butanone 4-phosphate synthase / GTP cyclohydrolase II: ribBA.
6. 5-Amino-6-(1-D-ribitylamino)uracil + L-3,4-Dihydroxybutan-2-one 4-phosphate <=> 6,7-Dimethyl-8-(D-ribityl)lumazine. 5-Amino-6-(1-D-ribitylamino)uracil + L-3,4-Dihydroxybutan-2-one 4-phosphate <=> 6,7-Dimethyl-8-(D-ribityl)lumazine + 2 H2O + Orthophosphate (R04457, EC 2.5.1.78). Catalysed by 6,7-dimethyl-8-ribityllumazine synthase: ribH (FBFL15_2275).
7. 6,7-Dimethyl-8-(D-ribityl)lumazine <=> Riboflavin. 2 6,7-Dimethyl-8-(D-ribityl)lumazine <=> Riboflavin + 5-Amino-6-(1-D-ribitylamino)uracil (R00066, EC 2.5.1.9). Catalysed by riboflavin synthase: ribE (FBFL15_0279).
8. Riboflavin <=> FMN. ATP + Riboflavin <=> ADP + FMN (R00549, EC 2.7.1.26). Catalysed by riboflavin kinase / FMN adenylyltransferase: ribF (FBFL15_2758).
9. FMN <=> FAD. ATP + FMN <=> Diphosphate + FAD (R00161, EC 2.7.7.2). Catalysed by riboflavin kinase / FMN adenylyltransferase: ribF.

[KDO2-lipid A biosynthesis, Raetz pathway, LpxL-LpxM type (module M00060, partly present)]
1. UDP-N-acetyl-alpha-D-glucosamine <=> UDP-3-O-(3-hydroxytetradecanoyl)-N-acetylglucosamine. (3R)-3-Hydroxytetradecanoyl-[acyl-carrier protein] + UDP-N-acetyl-alpha-D-glucosamine <=> Acyl-carrier protein + UDP-3-O-(3-hydroxytetradecanoyl)-N-acetylglucosamine (R04567, EC 2.3.1.129). Catalysed by UDP-N-acetylglucosamine acyltransferase: lpxA (FBFL15_2486).
2. UDP-3-O-(3-hydroxytetradecanoyl)-N-acetylglucosamine <=> UDP-3-O-(3-hydroxytetradecanoyl)-D-glucosamine. UDP-3-O-(3-hydroxytetradecanoyl)-N-acetylglucosamine + H2O <=> UDP-3-O-(3-hydroxytetradecanoyl)-D-glucosamine + Acetate (R04587, EC 3.5.1.108). Catalysed by UDP-3-O-[3-hydroxymyristoyl] N-acetylglucosamine deacetylase / 3-hydroxyacyl-[acyl-carrier-protein] dehydratase: lpxC_fabZ.
3. UDP-3-O-(3-hydroxytetradecanoyl)-D-glucosamine <=> UDP-2,3-bis(3-hydroxytetradecanoyl)glucosamine. UDP-3-O-(3-hydroxytetradecanoyl)-D-glucosamine + (3R)-3-Hydroxytetradecanoyl-[acyl-carrier protein] <=> UDP-2,3-bis(3-hydroxytetradecanoyl)glucosamine + Acyl-carrier protein (R04550, EC 2.3.1.191). Catalysed by UDP-3-O-[3-hydroxymyristoyl] glucosamine N-acyltransferase: FBFL15_2404.
4. UDP-2,3-bis(3-hydroxytetradecanoyl)glucosamine <=> Lipid X. UDP-2,3-bis(3-hydroxytetradecanoyl)glucosamine + H2O <=> UMP + Lipid X (R04549, EC 3.6.1.54). Catalysed by UDP-2,3-diacylglucosamine hydrolase: lpxH (FBFL15_0435).
5. UDP-2,3-bis(3-hydroxytetradecanoyl)glucosamine + Lipid X <=> Lipid A disaccharide. UDP-2,3-bis(3-hydroxytetradecanoyl)glucosamine + Lipid X <=> UDP + Lipid A disaccharide (R04606, EC 2.4.1.182). Catalysed by lipid-A-disaccharide synthase: lpxB (FBFL15_2243).
6. Lipid A disaccharide <=> 2,3,2'3'-Tetrakis(3-hydroxytetradecanoyl)-D-glucosaminyl-1,6-beta-D-glucosamine 1,4'-bisphosphate. ATP + Lipid A disaccharide <=> ADP + 2,3,2'3'-Tetrakis(3-hydroxytetradecanoyl)-D-glucosaminyl-1,6-beta-D-glucosamine 1,4'-bisphosphate (R04657, EC 2.7.1.130). Catalysed by tetraacyldisaccharide 4'-kinase: lpxK (FBFL15_2146).
